# Biosynthesis of nucleotide sugars - Xanthomonas hyacinthi
KEGG pathway xhy01250
Organism: Xanthomonas hyacinthi (Prokaryotes > Bacteria > other Gammaproteobacteria > Xanthomonas)
Derived from the reference map by orthology, which does not show that the pathway is active here.
Only part of this genome's gene assignments is listed here.
Class: Pathway map

[UDP-MurNAc biosynthesis, Fru-6P => UDP-MurNAc (module M00995, complete in this genome)]
1. D-Fructose 6-phosphate => D-Glucosamine 6-phosphate. L-Glutamine + D-Fructose 6-phosphate <=> L-Glutamate + D-Glucosamine 6-phosphate (R00768, EC 2.6.1.16). Catalysed by glutamine---fructose-6-phosphate transaminase (isomerizing): glmS (FZ025_05930), FZ025_12375.
2. D-Glucosamine 6-phosphate => alpha-D-Glucosamine 1-phosphate. alpha-D-Glucosamine 1-phosphate <=> D-Glucosamine 6-phosphate (R02060, EC 5.4.2.10). Catalysed by phosphoglucosamine mutase: glmM (FZ025_02645).
3. alpha-D-Glucosamine 1-phosphate => N-Acetyl-alpha-D-glucosamine 1-phosphate. Acetyl-CoA + alpha-D-Glucosamine 1-phosphate <=> CoA + N-Acetyl-alpha-D-glucosamine 1-phosphate (R05332, EC 2.3.1.157). Catalysed by bifunctional UDP-N-acetylglucosamine pyrophosphorylase / glucosamine-1-phosphate N-acetyltransferase: glmU (FZ025_05985).
4. N-Acetyl-alpha-D-glucosamine 1-phosphate => UDP-N-acetyl-alpha-D-glucosamine. UTP + N-Acetyl-alpha-D-glucosamine 1-phosphate <=> Diphosphate + UDP-N-acetyl-alpha-D-glucosamine (R00416, EC 2.7.7.23). Catalysed by bifunctional UDP-N-acetylglucosamine pyrophosphorylase / glucosamine-1-phosphate N-acetyltransferase: glmU.
5. UDP-N-acetyl-alpha-D-glucosamine => UDP-N-acetyl-3-(1-carboxyvinyl)-D-glucosamine. Phosphoenolpyruvate + UDP-N-acetyl-alpha-D-glucosamine <=> UDP-N-acetyl-3-(1-carboxyvinyl)-D-glucosamine + Orthophosphate (R00660, EC 2.5.1.7). Catalysed by UDP-N-acetylglucosamine 1-carboxyvinyltransferase: murA (FZ025_03020).
6. UDP-N-acetyl-3-(1-carboxyvinyl)-D-glucosamine => UDP-N-acetylmuramate. UDP-N-acetylmuramate + NAD+ <=> UDP-N-acetyl-3-(1-carboxyvinyl)-D-glucosamine + NADH + H+ (R03191, EC 1.3.1.98). Catalysed by UDP-N-acetylmuramate dehydrogenase: murB (FZ025_00375). Alternatively: UDP-N-acetylmuramate + NADP+ <=> UDP-N-acetyl-3-(1-carboxyvinyl)-D-glucosamine + NADPH + H+ (R03192, EC 1.3.1.98). Catalysed by UDP-N-acetylmuramate dehydrogenase: murB.

[dTDP-L-Rha biosynthesis, Glc-1P => dTDP-L-Rha (module M00793, complete in this genome)]
1. D-Glucose 1-phosphate => dTDP-glucose. dTTP + D-Glucose 1-phosphate <=> Diphosphate + dTDP-glucose (R02328, EC 2.7.7.24). Catalysed by glucose-1-phosphate thymidylyltransferase: rfbA (FZ025_05525).
2. dTDP-glucose => dTDP-4-oxo-6-deoxy-D-glucose. dTDP-glucose <=> dTDP-4-oxo-6-deoxy-D-glucose + H2O (R06513, EC 4.2.1.46). Catalysed by dTDP-glucose 4,6-dehydratase: rfbB (FZ025_05530).
3. dTDP-4-oxo-6-deoxy-D-glucose <=> dTDP-4-dehydro-beta-L-rhamnose (R06514, EC 5.1.3.13). Catalysed by dTDP-4-dehydrorhamnose 3,5-epimerase: rfbC (FZ025_05520), rfbC (FZ025_14880).
4. dTDP-4-dehydro-beta-L-rhamnose => dTDP-L-rhamnose. dTDP-L-rhamnose + NADP+ <=> dTDP-4-dehydro-beta-L-rhamnose + NADPH + H+ (R02777, EC 1.1.1.133). Catalysed by dTDP-4-dehydrorhamnose reductase: rfbD (FZ025_05515).

[CMP-KDO biosynthesis, ribulose-5P => CMP-KDO (module M00063, complete in this genome)]
1. D-Ribulose 5-phosphate => D-Arabinose 5-phosphate. Reaction R01530.
2. D-Arabinose 5-phosphate => 3-Deoxy-D-manno-octulosonate 8-phosphate. 3-Deoxy-D-manno-octulosonate 8-phosphate + Orthophosphate <=> Phosphoenolpyruvate + D-Arabinose 5-phosphate + H2O (R03254, EC 2.5.1.55). Catalysed by 2-dehydro-3-deoxyphosphooctonate aldolase (KDO 8-P synthase): kdsA (FZ025_18165).
3. 3-Deoxy-D-manno-octulosonate 8-phosphate => 3-Deoxy-D-manno-octulosonate. Reaction R03350.
4. 3-Deoxy-D-manno-octulosonate => CMP-3-deoxy-D-manno-octulosonate. CTP + 3-Deoxy-D-manno-octulosonate <=> Diphosphate + CMP-3-deoxy-D-manno-octulosonate (R03351, EC 2.7.7.38). Catalysed by 3-deoxy-manno-octulosonate cytidylyltransferase (CMP-KDO synthetase): kdsB (FZ025_17515).

[GDP-Man biosynthesis, Fru-6P => GDP-Man (module M01000, complete in this genome)]
1. D-Fructose 6-phosphate <=> D-Mannose 6-phosphate. D-Mannose 6-phosphate <=> D-Fructose 6-phosphate (R00772, EC 5.3.1.8). Catalysed by mannose-1-phosphate guanylyltransferase / mannose-6-phosphate isomerase: FZ025_05510.
2. D-Mannose 6-phosphate => D-Mannose 1-phosphate. Reaction R01818.
3. D-Mannose 1-phosphate => GDP-mannose. GTP + D-Mannose 1-phosphate <=> Diphosphate + GDP-mannose (R00885, EC 2.7.7.13). Catalysed by mannose-1-phosphate guanylyltransferase / mannose-6-phosphate isomerase: FZ025_05510.

[GDP-D-Rha4N biosynthesis, Fru-6P => GDP-D-Rha4N (module M01006, partly present)]
1. D-Fructose 6-phosphate <=> D-Mannose 6-phosphate. Reaction R00772 (FZ025_05510), as in step 1 of module M01000.
2. D-Mannose 6-phosphate => D-Mannose 1-phosphate. Reaction R01818.
3. D-Mannose 1-phosphate => GDP-mannose. Reaction R00885 (FZ025_05510), as in step 3 of module M01000.
4. GDP-mannose => GDP-4-dehydro-6-deoxy-D-mannose. GDP-mannose <=> GDP-4-dehydro-6-deoxy-D-mannose + H2O (R00888, EC 4.2.1.47). Catalysed by GDPmannose 4,6-dehydratase: gmd (FZ025_05575).
5. GDP-4-dehydro-6-deoxy-D-mannose => GDP-4-amino-4,6-dideoxy-alpha-D-mannose. GDP-4-amino-4,6-dideoxy-alpha-D-mannose + 2-Oxoglutarate <=> GDP-4-dehydro-6-deoxy-D-mannose + L-Glutamate (R10460, EC 2.6.1.102). Catalysed by perosamine synthetase: FZ025_01660.

[Further reactions]
  D-Glucose 1-phosphate => CDP-glucose. CTP + D-Glucose 1-phosphate <=> Diphosphate + CDP-glucose (R00956, EC 2.7.7.33). Catalysed by glucose-1-phosphate cytidylyltransferase: rfbF (FZ025_14870).
  N-Acetylmuramate => N-Acetylmuramic acid alpha-1-phosphate. N-Acetylmuramate + ATP <=> N-Acetylmuramic acid alpha-1-phosphate + ADP (R11024, EC 2.7.1.221). Catalysed by N-acetylmuramate 1-kinase: FZ025_02960.
  D-Glucose 1-phosphate => UDP-glucose. UTP + D-Glucose 1-phosphate <=> Diphosphate + UDP-glucose (R00289, EC 2.7.7.9). Catalysed by UTP--glucose-1-phosphate uridylyltransferase: galU (FZ025_18645).
  UDP-glucuronate <=> UDP-D-galacturonate (R01385, EC 5.1.3.6). Catalysed by UDP-glucuronate 4-epimerase: FZ025_10720.
  N-Acetyl-D-glucosamine => N-Acetyl-alpha-D-glucosamine 1-phosphate. N-Acetyl-D-glucosamine + ATP <=> N-Acetyl-alpha-D-glucosamine 1-phosphate + ADP (R08968, EC 2.7.1.162, 2.7.1.-). Catalysed by N-acetylmuramate 1-kinase: FZ025_02960.
  D-Fructose => D-Fructose 6-phosphate. ATP + D-Fructose <=> ADP + D-Fructose 6-phosphate (R00760, EC 2.7.1.4). Catalysed by fructokinase: FZ025_11620.

[Modules complete in this genome]
  CMP-KDO biosynthesis, ribulose-5P => CMP-KDO (M00063)
  UDP-Glc biosynthesis, Glc => UDP-Glc (M00549)
  dTDP-L-Rha biosynthesis, Glc-1P => dTDP-L-Rha (M00793)
  UDP-GlcNAc biosynthesis, prokaryotes, Fru-6P => UDP-GlcNAc (M00909)
  UDP-MurNAc biosynthesis, Fru-6P => UDP-MurNAc (M00995)
  UDP-GlcA/GalA biosynthesis, UDP-Glc => UDP-GlcA => UDP-GalA (M00999)
  UDP-MurNAc biosynthesis, anhMurNAc => UDP-MurNAc (M00996)
  GDP-Man biosynthesis, Fru-6P => GDP-Man (M01000)
  GDP-6-deoxy-Tal biosynthesis, GDP-Man => GDP-6-deoxy-Tal (M01019)
